1196184.3 (emmamglass/PATHGENN): Pyruvate metabolism
Organism: Listeria monocytogenes serotype 1/2a str. 08-6997
13 reactions and 26 genes.
The model file names no subsystems; reactions are grouped by the subsystem or pathway that their identifiers have in BiGG, VMH, KEGG or MetaCyc, so a group may be only a fragment of its pathway.
Identifiers like phx:KGNDJEFE_00345 are KEGG genes, often of other species, which seem to stand in for this genome's matching genes.

- (R)-S-Lactoylglutathione + H2O <-> GSH + D-Lactate + H+ in the cytosol. Glyoxalase Ii (EC 3.1.2.6), encoded by haxi:HAALTHF_35130n or phx:KGNDJEFE_00345 or hals:D7D81_10885 or ttk:TST_0095 or asul:DFR86_10350 or myg:ASO20_01050 or gsn:YC6258_03385 or lmo:lmo2167.
- (R)-S-Lactoylglutathione <-> 2-Oxopropanal + GSH in the cytosol. (R)-S-Lactoylglutathione methylglyoxal-lyase (isomerizing) (EC 4.4.1.5), encoded by lmn:LM5578_2371 or lmo:lmo0406 or lmon:LMOSLCC2376_1062 or lmn:LM5578_2070 or lmf:LMOf2365_1111 or pod:PODO_20160.
- NAD + L-Malate <-> NADH + CO2 + Pyruvate in the cytosol. 'malic' enzyme (EC 1.1.1.38, 1.1.1.39), encoded by lmo:lmo1915.
- CoA + Pyruvate <-> Acetyl-CoA + Formate in the cytosol. Pyruvate Formate Lyase (EC 2.3.1.54), encoded by lmo:lmo1917 or lmo:lmo1406.
- CoA + Acetyl adenylate <-> AMP + Acetyl-CoA + H+ in the cytosol. Acetyl Adenylate:Coa Acetyltransferase (EC 6.2.1.1), encoded by llm:llmg_0627 or lmn:LM5578_0140.
- Acetyl-CoA + Propionate <-> Acetate + Propionyl-CoA in the cytosol. Acetyl-CoA:propanoate CoA-transferase (EC 2.8.3.1), encoded by lmn:LM5578_2375.
- ATP + Acetate -> PPi + Acetyl adenylate in the cytosol. ATP:acetate adenylyltransferase (EC 6.2.1.1), encoded by llm:llmg_0627 or lmn:LM5578_0140.
- NTP + Pyruvate <-> NDP + Phosphoenolpyruvate + H+ in the cytosol. NTP:pyruvate O2-phosphotransferase (EC 2.7.1.40), encoded by lmo:lmo1570.
- H2O + ATP + Pyruvate -> Phosphate + AMP + Phosphoenolpyruvate + 3 H+ in the cytosol. ATP:pyruvate, water phosphotransferase (EC 2.7.9.2), encoded by lmo:lmo0411.
- ATP + Phosphate + Pyruvate -> PPi + AMP + Phosphoenolpyruvate + 2 H+ in the cytosol. Ppdk (EC 2.7.9.1), encoded by lmn:LM5578_2069.
- O2 + Phosphate + Pyruvate + H+ -> Acetylphosphate + CO2 + H2O2 in the cytosol. Pyruvate:oxygen 2-oxidoreductase (phosphorylating) (EC 1.2.3.3), encoded by lmo:lmo0722.
- H2O + Acetylphosphate -> Phosphate + Acetate + H+ in the cytosol. Acylphosphatase (EC 3.6.1.7), encoded by lmo:lmo1381.
- 2 Cytochrome c3+ + L-Lactate <-> Pyruvate + 2 H+ + 2 Cytochrome c2+ in the cytosol. L-Lactate Dehydrogenase (Ferricytochrome) (EC 1.1.2.3), encoded by spiu:SPICUR_03650.